One subsystem of Path2Models BMID000000141264, a genome-scale metabolic model of Acetobacter pasteurianus IFO 3283-12: 66 reactions and 56 genes.
The model assigns no subsystems; reactions are grouped by the KEGG pathway of their KEGG reaction, so a group may be only a fragment of its pathway. Arrows are two-way because the pipeline did not curate directions.

1. ATP:pyruvate 2-O-phosphotransferase, EC 2.7.1.40
   pyruvate + ATP ⇌ H(+) + ADP + phosphoenolpyruvate  (intracellular)
   Genes: APA12_06160 or APA12_19610

2. GTP:pyruvate 2-O-phosphotransferase, EC 2.7.1.40
   H(+) + pyruvate + GTP ⇌ H(+) + GDP(2-) + phosphoenolpyruvate  (intracellular)
   Genes: APA12_06160 or APA12_19610

3. 2'-Deoxyguanosine 5'-diphosphate:oxidized-thioredoxin 2'-oxidoreductase, EC 1.17.4.1
   thioredoxin + GDP(2-) ⇌ thioredoxin disulfide + H2O + dGDP  (intracellular)
   Genes: APA12_10600 or APA12_10610

4. ATP:dGMP phosphotransferase, EC 2.7.4.12, 2.7.4.8
   dGDP + ADP ⇌ ATP + dGMP(2-)  (intracellular)
   Genes: APA12_06880

5. 2'-Deoxyguanosine 5'-triphosphate diphosphohydrolase, EC 3.5.4.25, 3.6.1.-, 3.6.1.19, 3.6.1.23, 3.6.1.55, 3.6.1.56
   H2O + dGTP(3-) ⇌ H(+) + diphosphate(3-) + dGMP(2-)  (intracellular)
   Genes: APA12_00620

6. 5-phosphoribosylamine:diphosphate phospho-alpha-D-ribosyltransferase (glutamate-amidating), EC 2.4.2.14
   H2O + L-glutamine zwitterion + 5-phosphoribosyl diphosphate ⇌ diphosphate(3-) + 5-phosphonato-D-ribosylaminium(1-) + L-glutamate  (intracellular)
   Genes: APA12_24520

7. Xanthosine-5'-phosphate:L-glutamine amido-ligase (AMP-forming), EC 6.3.4.1, 6.3.5.2
   H2O + 5'-xanthylate(2-) + ATP + L-glutamine zwitterion ⇌ 2 H(+) + diphosphate(3-) + GMP(3-) + AMP + L-glutamate  (intracellular)
   Genes: APA12_22710

8. 5'-Phosphoribosylformylglycinamide:L-glutamine amido-ligase (ADP-forming), EC 6.3.5.3
   H2O + ATP + L-glutamine zwitterion + N(2)-formyl-N(1)-(5-phospho-D-ribosyl)glycinamide(2-) ⇌ H(+) + 2-(Formamido)-N1-(5-prime-phosphoribosyl)acetamidine + ADP + L-glutamate + phosphate  (intracellular)
   Genes: APA12_12020 or APA12_12030 or APA12_12050

9. 2-(Formamido)-N1-(5-phosphoribosyl)acetamidine cyclo-ligase (ADP-forming), EC 6.3.3.1
   H(+) + ATP + 2-(Formamido)-N1-(5-prime-phosphoribosyl)acetamidine ⇌ H(+) + 5-amino-1-(5-phosphonato-D-ribosyl)imidazol-3-ium + ADP + phosphate  (intracellular)
   Genes: APA12_08780

10. 5-amino-1-(5-phospho-D-ribosyl)imidazole:carbon-dioxide ligase (ADP-forming), EC 6.3.4.18
   2 H(+) + 5-carboxylatoamino-1-(5-O-phosphonato-D-ribosyl)imidazole(3-) + ADP + phosphate ⇌ ATP + 5-amino-1-(5-phosphonato-D-ribosyl)imidazol-3-ium + bicarbonate  (intracellular)
   Genes: APA12_10480

11. Xanthosine-5'-phosphate:ammonia ligase (AMP-forming), EC 6.3.4.1, 6.3.5.2
   2 H(+) + diphosphate(3-) + GMP(3-) + AMP ⇌ NH4(+) + 5'-xanthylate(2-) + ATP  (intracellular)
   Genes: APA12_22710

12. allantoate amidinohydrolase (decarboxylating), EC 3.5.3.9
   2 H(+) + H2O + allantoate ⇌ CO(2) + NH4(+) + (S)-2-ureidoglycine  (intracellular)
   Genes: APA12_12830

13. Urea amidohydrolase, EC 3.5.1.5
   2 H(+) + urea + H2O ⇌ CO(2) + 2 NH4(+)  (intracellular)
   Genes: APA12_23440 or APA12_23450 or APA12_23460

14. 2-oxo-4-hydroxy-4-carboxy-5-ureidoimidazoline decarboxylase, EC 4.1.1.-, 4.1.1.n1
   H(+) + 5-hydroxy-2-oxo-4-ureido-2,5-dihydro-1H-imidazole-5-carboxylate ⇌ CO(2) + Allantoin  (intracellular)
   Genes: APA12_12930

15. Guanine aminohydrolase, EC 3.5.4.3
   H(+) + H2O + guanine ⇌ NH4(+) + 9H-xanthine  (intracellular)
   Genes: APA12_12970

16. hypoxanthine:NAD+ oxidoreductase, EC 1.1.1.204, 1.17.1.4
   H2O + hypoxanthine + NAD(+) ⇌ H(+) + NADH(2-) + 9H-xanthine  (intracellular)
   Genes: APA12_12890 or APA12_12900

17. IMP:NAD+ oxidoreductase, EC 1.1.1.205
   H(+) + NADH(2-) + 5'-xanthylate(2-) ⇌ IMP(2-) + H2O + NAD(+)  (intracellular)
   Genes: APA12_15080

18. IMP:L-aspartate ligase (GDP-forming), EC 6.3.4.4
   H(+) + IMP(2-) + L-aspartate(1-) + GTP ⇌ 2 H(+) + GDP(2-) + N(6)-(1,2-dicarboxylatoethyl)-AMP(4-) + phosphate  (intracellular)
   Genes: APA12_03160

19. N6-(1,2-dicarboxyethyl)AMP AMP-lyase (fumarate-forming), EC 4.3.2.2
   AMP + fumarate(2-) ⇌ N(6)-(1,2-dicarboxylatoethyl)-AMP(4-)  (intracellular)
   Genes: APA12_12070

20. ATP:GMP phosphotransferase, EC 2.7.4.8
   H(+) + GMP(3-) + ATP ⇌ GDP(2-) + ADP  (intracellular)
   Genes: APA12_06880

21. polyribonucleotide:phosphate guanylyltransferase, EC 2.7.7.8
   A 3'-phosphopolynucleotide + phosphate ⇌ GDP(2-) + A 3'-phosphopolynucleotide  (intracellular)
   Genes: APA12_24350

22. polyribonucleotide:phosphate adenylyltransferase, EC 2.7.7.8
   A 3'-phosphopolynucleotide + phosphate ⇌ A 3'-phosphopolynucleotide + ADP  (intracellular)
   Genes: APA12_24350

23. ATP:polynucleotide adenylyltransferase, EC 2.7.7.19, 2.7.7.48, 2.7.7.6
   ATP + A 3'-phosphopolynucleotide ⇌ diphosphate(3-) + A 3'-phosphopolynucleotide  (intracellular)
   Genes: APA12_06440 or APA12_09270 or APA12_09280 or APA12_09550

24. GTP:RNA guanylyltransferase (DNA-directed), EC 2.7.7.48, 2.7.7.6
   A 3'-phosphopolynucleotide + GTP ⇌ diphosphate(3-) + A 3'-phosphopolynucleotide  (intracellular)
   Genes: APA12_06440 or APA12_09270 or APA12_09280 or APA12_09550

25. Deoxyadenosine 5'-triphosphate:DNA deoxynucleotidyltransferase (DNA-directed), EC 2.7.7.7
   diphosphate(3-) + DNA ⇌ dATP + DNA  (intracellular)
   Genes: APA12_00520 or APA12_07220 or APA12_08710 or APA12_11460 or APA12_12310 or APA12_19490 or APA12_21430 or APA12_25500

26. ATP:dADP phosphotransferase, EC 2.7.4.6
   ATP + dADP ⇌ dATP + ADP  (intracellular)
   Genes: APA12_19610 or APA12_06160

27. dATP:pyruvate 2-O-phosphotransferase, EC 2.7.1.40
   pyruvate + dATP ⇌ H(+) + dADP + phosphoenolpyruvate  (intracellular)
   Genes: APA12_06160 or APA12_19610

28. 2'-Deoxyadenosine 5'-diphosphate:oxidized-thioredoxin 2'-oxidoreductase, EC 1.17.4.1
   thioredoxin + ADP ⇌ thioredoxin disulfide + H2O + dADP  (intracellular)
   Genes: APA12_10600 or APA12_10610

29. ATP:dAMP phosphotransferase, EC 2.7.4.11, 2.7.4.3
   dADP + ADP ⇌ ATP + dAMP  (intracellular)
   Genes: APA12_09520

30. dGTP:pyruvate 2-O-phosphotransferase, EC 2.7.1.40
   pyruvate + dGTP(3-) ⇌ H(+) + dGDP + phosphoenolpyruvate  (intracellular)
   Genes: APA12_06160 or APA12_19610

31. ATP:dGDP phosphotransferase, EC 2.7.4.6
   H(+) + ATP + dGDP ⇌ dGTP(3-) + ADP  (intracellular)
   Genes: APA12_19610 or APA12_06160

32. Deoxyguanosine 5'-triphosphate:DNA deoxynucleotidyltransferase (DNA-directed), EC 2.7.7.7
   diphosphate(3-) + DNA ⇌ dGTP(3-) + DNA  (intracellular)
   Genes: APA12_00520 or APA12_07220 or APA12_08710 or APA12_11460 or APA12_12310 or APA12_19490 or APA12_21430 or APA12_25500

33. dGTP triphosphohydrolase, EC 3.1.5.1
   H2O + dGTP(3-) ⇌ H(+) + triphosphate(4-) + 2'-deoxyguanosine  (intracellular)
   Genes: APA12_21190

34. AMP:diphosphate phospho-D-ribosyltransferase, EC 2.4.2.7, 2.4.2.8
   adenine + 5-phosphoribosyl diphosphate ⇌ diphosphate(3-) + AMP  (intracellular)
   Genes: APA12_00820

35. ATP:sulfate adenylyltransferase, EC 2.7.7.4
   H(+) + ATP + sulfate ⇌ diphosphate(3-) + adenosine 5'-phosphosulfate  (intracellular)
   Genes: APA12_11620 or APA12_11630

36. ATP:adenylylsulfate 3'-phosphotransferase, EC 2.7.1.25
   H(+) + 3'-phosphoadenosine-5'-phosphosulfate + ADP ⇌ adenosine 5'-phosphosulfate + ATP  (intracellular)
   Genes: APA12_11630 or APA12_07200

37. Inosine 5'-triphosphate pyrophosphohydrolase, EC 3.6.1.-, 3.6.1.19, 3.6.1.8
   H2O + ITP(3-) ⇌ H(+) + diphosphate(3-) + IMP(2-)  (intracellular)
   Genes: APA12_03320 or APA12_00620

38. IMP 1,2-hydrolase (decyclizing), EC 2.1.2.3, 3.5.4.10
   IMP(2-) + H2O ⇌ 5-formamido-1-(5-phospho-D-ribosyl)imidazole-4-carboxamide(2-)  (intracellular)
   Genes: APA12_02950

39. 10-Formyltetrahydrofolate:5'-phosphoribosyl-5-amino-4-imidazolecarboxamide formyltransferase, EC 2.1.2.3
   10-formyltetrahydrofolate(2-) + 5-amino-1-(5-phospho-D-ribosyl)imidazole-4-carboxamide(2-) ⇌ 5-formamido-1-(5-phospho-D-ribosyl)imidazole-4-carboxamide(2-) + (6S)-5,6,7,8-tetrahydrofolate  (intracellular)
   Genes: APA12_02950 or APA12_08770

40. 5-formaminoimidazole-4-carboxamide-1-beta-D-ribofuranosyl 5'-monophosphate synthetase, EC 6.3.4.-
   ATP + 5-amino-1-(5-phospho-D-ribosyl)imidazole-4-carboxamide(2-) + formate ⇌ 5-formamido-1-(5-phospho-D-ribosyl)imidazole-4-carboxamide(2-) + ADP + phosphate  (intracellular)
   Genes: APA12_02950

41. 10-Formyltetrahydrofolate:5'-phosphoribosylglycinamide formyltransferase, EC 2.1.2.2
   H(+) + N(2)-formyl-N(1)-(5-phospho-D-ribosyl)glycinamide(2-) + (6S)-5,6,7,8-tetrahydrofolate ⇌ 10-formyltetrahydrofolate(2-) + N(1)-(5-phospho-D-ribosyl)glycinamide(1-)  (intracellular)
   Genes: APA12_08770 or APA12_02950

42. 5-Phospho-D-ribosylamine:glycine ligase (ADP-forming), EC 6.3.4.13
   H(+) + N(1)-(5-phospho-D-ribosyl)glycinamide(1-) + ADP + phosphate ⇌ glycine + ATP + 5-phosphonato-D-ribosylaminium(1-)  (intracellular)
   Genes: APA12_00190

43. GTP diphosphohydrolase (diphosphate-forming), EC 3.5.4.25, 3.6.1.19, 3.6.1.55, 3.6.1.8, 3.6.1.9
   H2O + GTP ⇌ H(+) + diphosphate(3-) + GMP(3-)  (intracellular)
   Genes: APA12_03320 or APA12_00620

44. GMP:diphosphate 5-phospho-alpha-D-ribosyltransferase, EC 2.4.2.22, 2.4.2.7, 2.4.2.8
   guanine + 5-phosphoribosyl diphosphate ⇌ diphosphate(3-) + GMP(3-)  (intracellular)
   Genes: APA12_17640 or APA12_00820

45. XTP pyrophosphohydrolase, EC 3.6.1.-, 3.6.1.19
   H(+) + diphosphate(3-) + 5'-xanthylate(2-) ⇌ XTP(3-) + H2O  (intracellular)
   Genes: APA12_00620

46. XMP:pyrophosphate phosphoribosyltransferase, EC 2.4.2.22, 2.4.2.8
   9H-xanthine + 5-phosphoribosyl diphosphate ⇌ diphosphate(3-) + 5'-xanthylate(2-)  (intracellular)
   Genes: APA12_17640

47. ATP diphosphohydrolase (diphosphate-forming), EC 3.6.1.8, 6.5.1.1, 6.5.1.3
   H2O + ATP ⇌ H(+) + diphosphate(3-) + AMP  (intracellular)
   Genes: APA12_03320

48. 2'-Deoxyinosine-5'-triphosphate pyrophosphohydrolase, EC 3.6.1.-, 3.6.1.19
   dITP + H2O ⇌ H(+) + diphosphate(3-) + dIMP  (intracellular)
   Genes: APA12_00620

49. 1-(5'-Phosphoribosyl)-5-amino-4-imidazolecarboxamide:pyrophosphate phosphoribosyltransferase, EC 2.4.2.7
   5-phosphoribosyl diphosphate + 5-amino-4-imidazolecarboxyamide ⇌ diphosphate(3-) + 5-amino-1-(5-phospho-D-ribosyl)imidazole-4-carboxamide(2-)  (intracellular)
   Genes: APA12_00820

50. 1-(5'-Phosphoribosyl)-5-amino-4-(N-succinocarboxamide)-imidazole AMP-lyase, EC 4.3.2.2
   (2S)-2-[5-amino-1-(5-O-phosphonato-beta-D-ribosyl)imidazole-4-carboxamido]succinate ⇌ 5-amino-1-(5-phospho-D-ribosyl)imidazole-4-carboxamide(2-) + fumarate(2-)  (intracellular)
   Genes: APA12_12070

51. ATP:GDP phosphotransferase, EC 2.7.4.6, 2.7.4.8
   H(+) + GTP + ADP ⇌ ATP + GDP(2-)  (intracellular)
   Genes: APA12_19610 or APA12_06160

52. xanthine:NAD+ oxidoreductase, EC 1.1.1.204, 1.17.1.4
   H(+) + NADH(2-) + 7,9-dihydro-1H-purine-2,6,8(3H)-trione ⇌ 9H-xanthine + H2O + NAD(+)  (intracellular)
   Genes: APA12_12890 or APA12_12900

53. Hypoxanthine:oxygen oxidoreductase, EC 1.17.1.4, 1.17.3.2, 1.2.3.11
   H2O + hypoxanthine + dioxygen ⇌ 9H-xanthine + hydrogen peroxide  (intracellular)
   Genes: APA12_12890 or APA12_12900

54. Xanthine:oxygen oxidoreductase, EC 1.17.3.2
   hydrogen peroxide + 7,9-dihydro-1H-purine-2,6,8(3H)-trione ⇌ 9H-xanthine + H2O + dioxygen  (intracellular)
   Genes: APA12_12890 or APA12_12900

55. ATP:D-ribose-5-phosphate diphosphotransferase, EC 2.7.6.1
   H(+) + AMP + 5-phosphoribosyl diphosphate ⇌ ATP + D-ribose 5-phosphate  (intracellular)
   Genes: APA12_04120

56. D-Ribose 1,5-phosphomutase, EC 5.4.2.2, 5.4.2.7
   alpha-D-ribose 1-phosphate(2-) ⇌ D-ribose 5-phosphate  (intracellular)
   Genes: APA12_15810

57. 1-(5-Phosphoribosyl)-5-amino-4-carboxyimidazole:L-aspartate ligase (ADP-forming), EC 6.3.2.6
   H(+) + (2S)-2-[5-amino-1-(5-O-phosphonato-beta-D-ribosyl)imidazole-4-carboxamido]succinate + ADP + phosphate ⇌ ATP + L-aspartate(1-) + 5-amino-1-(5-phosphonato-D-ribosyl)imidazole-4-carboxylate  (intracellular)
   Genes: APA12_12060

58. 5-carboxyamino-1-(5-phospho-D-ribosyl)imidazole carboxymutase, EC 5.4.99.18
   5-amino-1-(5-phosphonato-D-ribosyl)imidazole-4-carboxylate ⇌ 5-carboxylatoamino-1-(5-O-phosphonato-D-ribosyl)imidazole(3-)  (intracellular)
   Genes: APA12_10490

59. ATP:ADP phosphatransferase, EC 2.4.2.12, 2.7.4.6, 3.6.4.10
   ATP + ADP ⇌ ATP + ADP  (intracellular)
   Genes: APA12_19610 or APA12_06160

60. ATP:AMP phosphotransferase, EC 2.7.4.3
   AMP + ATP ⇌ 2 ADP  (intracellular)
   Genes: APA12_09520

61. ATP:IDP phosphotransferase, EC 2.7.4.6
   H(+) + ATP + IDP ⇌ ITP(3-) + ADP  (intracellular)
   Genes: APA12_19610

62. 5-hydroxyisourate amidohydrolase, EC 3.5.2.17
   H(+) + 5-hydroxy-2-oxo-4-ureido-2,5-dihydro-1H-imidazole-5-carboxylate ⇌ 5-hydroxyisouric acid + H2O  (intracellular)
   Genes: APA12_12920

63. guanosine 3'-diphosphate 5'-triphosphate 5'-phosphohydrolase, EC 3.6.1.11, 3.6.1.40
   2 H(+) + guanosine 3',5'-bis(diphosphate) + phosphate ⇌ H(+) + guanosine 3'-diphosphate 5'-triphosphate + H2O  (intracellular)
   Genes: APA12_08810 or APA12_14880

64. ATP:GTP 3'-diphosphotransferase, EC 2.7.6.5
   H(+) + AMP + guanosine 3'-diphosphate 5'-triphosphate ⇌ ATP + GTP  (intracellular)
   Genes: APA12_06450

65. ATP phosphohydrolase, EC 3.6.3.6
   H2O + ATP ⇌ H(+) + ADP + phosphate  (intracellular)
   Genes: APA12_03320

66. ATP:dIDP phosphotransferase, EC 2.7.4.6
   dIDP + ATP ⇌ dITP + ADP  (intracellular)
   Genes: APA12_19610

Genes: APA12_06160, APA12_19610, APA12_04120, APA12_15810, APA12_10600, APA12_10610, APA12_12830, APA12_24520, APA12_00190, APA12_08770, APA12_02950, APA12_08780, APA12_12070, APA12_12060, APA12_24350, APA12_06440, APA12_09270, APA12_09280, APA12_09550, APA12_00520, APA12_07220, APA12_08710, APA12_11460, APA12_12310, APA12_19490, APA12_21430, APA12_25500, APA12_09520, APA12_03160, APA12_00820, APA12_15080, APA12_22710, APA12_06880, APA12_12970, APA12_23440, APA12_23450, APA12_23460, APA12_12920, APA12_08810, APA12_14880, APA12_06450, APA12_11620, APA12_11630, APA12_07200, APA12_12890, APA12_12900, APA12_12020, APA12_12030, APA12_12050, APA12_03320, APA12_00620, APA12_17640, APA12_21190, APA12_10480, APA12_10490, APA12_12930

Subsystem: Purine metabolism